One subsystem of lane121s003965_shovill (franciscozorrilla/soil_auxo), a genome-scale metabolic model of an organism or community that the file does not name: 3 reactions and 3 genes.
The model file names no subsystems; reactions are grouped by the subsystem or pathway that their identifiers have in BiGG, VMH, KEGG or MetaCyc, so a group may be only a fragment of its pathway.

1. Glycolate oxidase, EC 1.1.3.15
   Glycolate + O2 => Glyoxylate + Hydrogen peroxide  (cytosol)
   Genes: contig00020_36
   Rhea 25311, 25312; KEGG R00475; MetaNetX MNXR100338

2. Glyoxylate oxidase
   Glyoxylate + H2O + NAD+ => 2 H+ + NADH + Oxalate  (cytosol)
   Genes: contig00007_149
   MetaNetX MNXR100304

3. Glycine oxidase, EC 1.4.3.19, 1.4.3.3
   Glycine + H2O + O2 => Glyoxylate + Hydrogen peroxide + Ammonium  (cytosol)
   Genes: contig00010_170
   Rhea 11532, 11533; KEGG R00366; MetaNetX MNXR100352

Genes: contig00007_149, contig00020_36, contig00010_170

Subsystem: Glyoxylate and dicarboxylate metabolism